workspace (SysBioChalmers/LiverCellMetabolismSimulation): genome-scale metabolic model of Homo sapiens
File workspace.mat in the GitHub repository SysBioChalmers/LiverCellMetabolismSimulation.
Human Metabolic Reaction (HMR) 2.0 Database

The model has 8174 reactions, 5562 metabolites and 3760 genes. Metabolites by compartment: cytosol 2435, mitochondrion 719, compartment s 615, endoplasmic reticulum 604, compartment l 403, compartment p 372, Golgi apparatus 296, nucleus 118.

Subsystems (reactions, genes):
- Transport, extracellular: 1596, 327
- Exchange reactions: 461, 0
- Transport, mitochondrial: 340, 91
- Transport, endoplasmic reticular: 179, 40
- Formation and hydrolysis of cholesterol esters: 179, 4
- Leukotriene metabolism: 170, 213
- Phenylalanine, tyrosine and tryptophan biosynthesis: 161, 220
- Isolated: 150, 989
- Bile acid biosynthesis: 143, 96
- Carnitine shuttle (endoplasmic reticular): 131, 7
- Metabolism of xenobiotics by cytochrome P450: 131, 104
- Transport, lysosomal: 129, 24
- Nucleotide metabolism: 124, 156
- Arachidonic acid metabolism: 117, 108
- Transport, peroxisomal: 115, 30
- Carnitine shuttle (mitochondrial): 112, 8
- Purine metabolism: 102, 140
- Arginine and proline metabolism: 98, 64
- Transport, Golgi apparatus: 98, 31
- Sphingolipid metabolism: 95, 127
- Inositol phosphate metabolism: 91, 108
- Retinol metabolism: 86, 132
- N-glycan metabolism: 82, 70
- Glycerophospholipid metabolism: 82, 113
- Steroid metabolism: 77, 96
- Glycerolipid metabolism: 76, 74
- Omega-3 fatty acid metabolism: 75, 50
- Transport, nuclear: 75, 80
- Keratan sulfate degradation: 75, 13
- Pyrimidine metabolism: 71, 75
- prostaglandin biosynthesis: 71, 52
- Fatty acid activation (cytosolic): 67, 16
- Estrogen metabolism: 66, 74
- Folate metabolism: 65, 27
- Acyl-CoA hydrolysis: 64, 9
- Omega-6 fatty acid metabolism: 61, 39
- Glycine, serine and threonine metabolism: 59, 61
- Beta oxidation of even-chain fatty acids (mitochondrial): 59, 12
- Keratan sulfate biosynthesis: 59, 22
- Transport, lysosome to cytosol: 59, 0
- Carnitine shuttle (cytosolic): 57, 3
- Fatty acid activation (endoplasmic reticular): 55, 10
- Glycosphingolipid biosynthesis-lacto and neolacto series: 51, 27
- Beta oxidation of even-chain fatty acids (peroxisomal): 50, 6
- Vitamin E metabolism: 48, 56
- Blood group biosynthesis: 46, 17
- Chondroitin / heparan sulfate biosynthesis: 45, 43
- Valine, leucine, and isoleucine metabolism: 44, 72
- Tricarboxylic acid cycle and glyoxylate/dicarboxylate metabolism: 44, 55
- Chondroitin sulfate degradation: 44, 17
- Glycolysis / Gluconeogenesis: 41, 80
- Cysteine and methionine metabolism: 41, 53
- Alanine, aspartate and glutamate metabolism: 39, 40
- Amino sugar and nucleotide sugar metabolism: 38, 30
- Beta oxidation of unsaturated fatty acids (n-9) (peroxisomal): 38, 8
- Beta oxidation of odd-chain fatty acids (mitochondrial): 38, 11
- Glycosphingolipid biosynthesis-ganglio series: 37, 27
- Protein degradation: 36, 20
- Nicotinate and nicotinamide metabolism: 35, 49
- Linoleate metabolism: 34, 63
- Starch and sucrose metabolism: 33, 27
- Pyruvate metabolism: 33, 42
- Bile acid recycling: 33, 15
- Lysine metabolism: 32, 57
- Fatty acid biosynthesis (unsaturated): 32, 15
- Vitamin D metabolism: 32, 10
- Androgen metabolism: 31, 29
- Glycosylphosphatidylinositol (GPI)-anchor biosynthesis: 31, 27
- Fatty acid biosynthesis (even-chain): 30, 6
- Heparan sulfate degradation: 30, 13
- Fatty acid biosynthesis (odd-chain): 29, 1
- Tyrosine metabolism: 28, 31
- Cholesterol biosynthesis 1 (Bloch pathway): 27, 20
- Biopterin metabolism: 26, 10
- Pentose phosphate pathway: 25, 31
- Protein assembly: 25, 1
- Beta oxidation of unsaturated fatty acids (n-7) (mitochondrial): 25, 19
- AddedFatExchange: 23, 0
- Beta oxidation of poly-unsaturated fatty acids (mitochondrial): 22, 10
- Porphyrin metabolism: 22, 22
- Aminoacyl-tRNA biosynthesis: 21, 39
- Acylglycerides metabolism: 21, 39
- Beta oxidation of phytanic acid (peroxisomal): 21, 20
- Beta oxidation of unsaturated fatty acids (n-9) (mitochondrial): 21, 13
- Glycosphingolipid metabolism: 21, 80
- Fatty acid elongation (even-chain): 20, 15
- Pantothenate and CoA biosynthesis: 20, 16
- Serotonin and melatonin biosynthesis: 20, 54
- Galactose metabolism: 19, 27
- Other amino acid: 19, 30
- Beta oxidation of di-unsaturated fatty acids (n-6) (peroxisomal): 19, 10
- Beta oxidation of di-unsaturated fatty acids (n-6) (mitochondrial): 19, 15
- Fructose and mannose metabolism: 18, 33
- O-glycan metabolism: 18, 33
- Propanoate metabolism: 17, 46
- Histidine metabolism: 17, 53
- Glutathione metabolism: 17, 33
- Terpenoid backbone biosynthesis: 17, 15
- Pentose and glucuronate interconversions: 16, 12
- Cholesterol biosynthesis 3  (Kandustch-Russell pathway): 16, 9
- Miscellaneous: 16, 33
- Eicosanoid metabolism: 15, 18
- Ether lipid metabolism: 15, 48
- Ascorbate and aldarate metabolism: 15, 9
- beta-Alanine metabolism: 13, 17
- Beta oxidation of branched-chain fatty acids (mitochondrial): 13, 9
- Transport, lysosome to ER: 13, 0
- Fatty acid elongation (odd-chain): 12, 15
- Fatty acid desaturation (even-chain): 12, 6
- Glycosphingolipid biosynthesis-globo series: 11, 14
- Glucocorticoid biosynthesis: 11, 10
- Vitamin B6 metabolism: 11, 8
- Tryptophan metabolism: 10, 18
- Protein modification: 10, 208
- Sulfur metabolism: 10, 11
- Cholesterol metabolism: 10, 13
- Butanoate metabolism: 9, 21
- Oxidative phosphorylation: 9, 271
- ROS detoxification: 9, 4
- Fatty acid transfer reactions: 9, 12
- Biotin metabolism: 9, 4
- C5-branched dibasic acid metabolism: 8, 3
- Lipoic acid metabolism: 8, 4
- Carnitine shuttle (peroxisomal): 8, 7
- Artificial reactions: 8, 0
- Artificial: 8, 0
- Thiamine metabolism: 7, 6
- Riboflavin metabolism: 6, 14
- Fructose and Mannose metabolism: 4, 12
- Cholesterol biosynthesis 2: 4, 3
- Vitamin B12 metabolism: 3, 2
- Putative Reactions: 3, 0
- Fatty acid desaturation (odd-chain): 2, 2
- Transport, Golgi to extracellular: 2, 0
- Nitrogen metabolism: 1, 14
- Beta oxidation of odd-chain fatty acids (peroxisomal): 1, 0
- Transport, Golgi to lysosome: 1, 0